One subsystem of bin_19 (msysbio/microbetag), a genome-scale metabolic model of an organism or community that the file does not name: 6 reactions and 3 genes.
The model file names no subsystems; reactions are grouped by the subsystem or pathway that their identifiers have in BiGG, VMH, KEGG or MetaCyc, so a group may be only a fragment of its pathway.

- Dihydroxyacetone phosphate + H2O → Dihydroxyacetone + Phosphate in the cytosol. Alkaline phosphatase, encoded by c_000000002570_54511_56973__.
- Sn-Glycero-3-phosphocholine + H2O → Choline + Glycerol 3-phosphate + H+ in the extracellular space. Glycerophosphodiester phosphodiesterase (Glycerophosphocholine), encoded by c_000000000087_78950_80017__.
- Glycerophosphoglycerol + H2O → Glycerol 3-phosphate + Glycerol + H+ in the extracellular space. Glycerophosphodiester phosphodiesterase (Glycerophosphoethanolamine), encoded by c_000000000087_78950_80017__.
- Glycerophosphoserine + H2O → Glycerol 3-phosphate + H+ + L-Serine in the extracellular space. Glycerophosphodiester phosphodiesterase (Glycerophosphoserine), encoded by c_000000000087_78950_80017__.
- Glycerophosphoglycerol [extracellular space] + H2O [cytosol] → Glycerol 3-phosphate [cytosol] + Glycerol [cytosol] + H+ [cytosol]. Glycerophosphodiester phosphodiesterase (Glycerophosphoglycerol), encoded by c_000000000087_78950_80017__.
- H2O + NAD+ ⇌ AMP + NMN + 2 H+ in the cytosol. NAD diphosphatase, peroxisomal, encoded by c_000000000045_147129_149153__.

Subsystem: Lipid Metabolism